LPL_RA12 (Devlin-Moyer/macaw): Peptidoglycan biosynthesis
Organism: Lactiplantibacillus plantarum WCFS1
7 reactions and 6 genes.

reaction | equation | compartment | EC | gene rule | PMID
R04573: UDP-N-acetylmuramoyl-L-alanyl-D-glutamyl-L-lysine:alanyl-D-alanine ligase (ADP-forming) | ATP + D-Alanyl-D-alanine + UDP-N-acetylmuramoyl-L-alanyl-gamma-D-glutamyl-L-lysine <-> ADP + Orthophosphate + UDPMurNAc(oyl-L-Ala-D-gamma-Glu-L-Lys-D-Ala-D-Ala) | system | 6.3.2.10 | lp_0518 | -
R05629: UDPMurAc(oyl-L-Ala-D-gamma-Glu-L-Lys-D-Ala-D-Ala):undecaprenyl-phosphate phospho-N-acetylmuramoyl-pentapeptide-transferase | UDPMurNAc(oyl-L-Ala-D-gamma-Glu-L-Lys-D-Ala-D-Ala) + di-trans,poly-cis-Undecaprenyl phosphate <-> UMP + MurAc(oyl-L-Ala-D-gamma-Glu-L-Lys-D-Ala-D-Ala)-diphospho-undecaprenol | system | 2.7.8.13 | lp_2199 | -
R05662: UDP-N-acetyl-D-glucosamine:N-acetyl-alpha-D-muramyl(oyl-L-Ala-gamma-D-Glu-L-Lys-D-Ala-D-Ala)-diphosphoundecaprenol 4-beta-N-acetylglucosaminlytransferase | UDP-N-acetyl-alpha-D-glucosamine + MurAc(oyl-L-Ala-D-gamma-Glu-L-Lys-D-Ala-D-Ala)-diphospho-undecaprenol <-> UDP + Undecaprenyl-diphospho-N-acetylmuramoyl-(N-acetylglucosamine)-L-alanyl-gamma-D-glutamyl-L-lysyl-D-alanyl-D-alanine | system | 2.4.1.227 | lp_2196 | -
R05626: ATP:undecaprenol phosphotransferase | ATP + di-trans,poly-cis-Undecaprenol -> ADP + di-trans,poly-cis-Undecaprenyl phosphate | system | 2.7.1.66 | lp_1968 | -
R05630: UDP-N-acetylmuramoyl-L-alanyl-gamma-D-glutamyl-meso-2,6-diaminopimeloyl-D-alanyl-D-alanine:undecaprenyl-phosphate phospho-N-acetylmuramoyl-pentapeptide-transferase | UDP-N-acetylmuramoyl-L-alanyl-D-glutamyl-6-carboxy-L-lysyl-D-alanyl-D-alanine + di-trans,poly-cis-Undecaprenyl phosphate -> UMP + Undecaprenyl-diphospho-N-acetylmuramoyl-L-alanyl-D-glutamyl-meso-2,6-diaminopimeloyl-D-alanyl-D-alanine | system | 2.7.8.13 | lp_2199 | -
R05032: UDP-N-acetyl-D-glucosamine:undecaprenyl-diphospho-N-acetylmuramoyl-L-alanyl-gamma-D-glutamyl-meso-2,6-diaminopimeloyl-D-alanyl-D-alanine 4-beta-N-acetylglucosaminlytransferase | UDP-N-acetyl-alpha-D-glucosamine + Undecaprenyl-diphospho-N-acetylmuramoyl-L-alanyl-D-glutamyl-meso-2,6-diaminopimeloyl-D-alanyl-D-alanine -> UDP + Undecaprenyl-diphospho-N-acetylmuramoyl-(N-acetylglucosamine)-L-alanyl-D-glutamyl-meso-2,6-diaminopimeloyl-D-alanyl-D-alanine | system | 2.4.1.227 | lp_2196 | -
R05627: undecaprenyl-diphosphate phosphohydrolase | H2O + di-trans,poly-cis-Undecaprenyl diphosphate -> Orthophosphate + di-trans,poly-cis-Undecaprenyl phosphate | system | 3.6.1.27 | lp_3407 or lp_1315 | -

Genes: lp_0518, lp_2196, lp_1968, lp_3407, lp_1315, lp_2199